OptFlux repository model iSS884: Ascorbate and aldarate metabolism
Organism: an organism that the file does not name
1 reaction and 1 gene.

reaction | equation | compartment | EC | gene rule | PMID
L-ascorbate:oxygen oxidoreductase | Oxygen_O2 + 4 Fe2+_Fe + 4 H+_H => 2 H2O_H2O + 4 Fe3+_Fe | cytosol | - | PICST_79365 | -